One subsystem of Model Exported from COBRA Toolbox (duartetorreserick/Genome-scale_metabolic_reconstruction), a genome-scale metabolic model of an organism or community that the file does not name: 46 reactions.
The model file names no subsystems; reactions are grouped by the subsystem or pathway that their identifiers have in BiGG, VMH, KEGG or MetaCyc, so a group may be only a fragment of its pathway.

- L-tyrosine [extracellular space] ⇌ L-tyrosine [cytosol]. TransporteL-tyrosine exchange, no gene assigned.
- choline [extracellular space] ⇌ choline [cytosol]. Transportecholine exchange, no gene assigned.
- oxygen [extracellular space] ⇌ oxygen [cytosol]. Transporteoxygen exchange, no gene assigned.
- L-asparagine [extracellular space] ⇌ L-asparagine [cytosol]. TransporteL-asparagine exchange, no gene assigned.
- palmitate [extracellular space] ⇌ palmitate [cytosol]. Transportepalmitate exchange, no gene assigned.
- nitrate [extracellular space] ⇌ nitrate [cytosol]. Transportenitrate exchange, no gene assigned.
- L-valine [extracellular space] ⇌ L-valine [cytosol]. TransporteL-valine exchange, no gene assigned.
- beta-D-fructofuranose [extracellular space] ⇌ beta-D-fructofuranose [cytosol]. Transportebeta-D-fructofuranose exchange, no gene assigned.
- L-aspartate [extracellular space] ⇌ L-aspartate [cytosol]. TransporteL-aspartate exchange, no gene assigned.
- H+ [extracellular space] ⇌ H+ [cytosol]. TransporteH+ exchange, no gene assigned.
- L-phenylalanine [extracellular space] ⇌ L-phenylalanine [cytosol]. TransporteL-phenylalanine exchange, no gene assigned.
- L-histidine [extracellular space] ⇌ L-histidine [cytosol]. TransporteL-histidine exchange, no gene assigned.
- oleate [extracellular space] ⇌ oleate [cytosol]. Transporteoleate exchange, no gene assigned.
- L-proline [extracellular space] ⇌ L-proline [cytosol]. TransporteL-proline exchange, no gene assigned.
- (S)-malate [extracellular space] ⇌ (S)-malate [cytosol]. Transporte(S)-malate exchange, no gene assigned.
- L-serine [extracellular space] ⇌ L-serine [cytosol]. TransporteL-serine exchange, no gene assigned.
- succinate [extracellular space] ⇌ succinate [cytosol]. Transportesuccinate exchange, no gene assigned.
- L-cysteine [extracellular space] ⇌ L-cysteine [cytosol]. TransporteL-cysteine exchange, no gene assigned.
- L-isoleucine [extracellular space] ⇌ L-isoleucine [cytosol]. TransporteL-isoleucine exchange, no gene assigned.
- glycine [extracellular space] ⇌ glycine [cytosol]. Transporteglycine exchange, no gene assigned.
- sulfate [extracellular space] ⇌ sulfate [cytosol]. Transportesulfate exchange, no gene assigned.
- FAD [extracellular space] ⇌ FAD [cytosol]. TransporteFAD exchange, no gene assigned.
- L-threonine [extracellular space] ⇌ L-threonine [cytosol]. TransporteL-threonine exchange, no gene assigned.
- citrate [extracellular space] ⇌ citrate [cytosol]. Transportecitrate exchange, no gene assigned.
- L-tryptophan [extracellular space] ⇌ L-tryptophan [cytosol]. TransporteL-tryptophan exchange, no gene assigned.
- L-glutamine [extracellular space] ⇌ L-glutamine [cytosol]. TransporteL-glutamine exchange, no gene assigned.
- L-methionine [extracellular space] ⇌ L-methionine [cytosol]. TransporteL-methionine exchange, no gene assigned.
- CO2 [extracellular space] ⇌ CO2 [cytosol]. TransporteCO2 exchange, no gene assigned.
- L-ascorbate [extracellular space] ⇌ L-ascorbate [cytosol]. TransporteL-ascorbate exchange, no gene assigned.
- sucrose [extracellular space] ⇌ sucrose [cytosol]. Transportesucrose exchange, no gene assigned.
- linoleate [extracellular space] ⇌ linoleate [cytosol]. Transportelinoleate exchange, no gene assigned.
- L-lysine [extracellular space] ⇌ L-lysine [cytosol]. TransporteL-lysine exchange, no gene assigned.
- pyridoxal 5'-phosphate [extracellular space] ⇌ pyridoxal 5'-phosphate [cytosol]. Transportepyridoxal 5'-phosphate exchange, no gene assigned.
- beta-D-glucopyranose [extracellular space] ⇌ beta-D-glucopyranose [cytosol]. Transportebeta-D-glucopyranose exchange, no gene assigned.
- L-glutamate [extracellular space] ⇌ L-glutamate [cytosol]. TransporteL-glutamate exchange, no gene assigned.
- H2O [extracellular space] ⇌ H2O [cytosol]. TransporteH2O exchange, no gene assigned.
- 5,6,7,8-tetrahydrofolate [extracellular space] ⇌ 5,6,7,8-tetrahydrofolate [cytosol]. Transporte5,6,7,8-tetrahydrofolate exchange, no gene assigned.
- S-adenosyl-L-homocysteine [extracellular space] ⇌ S-adenosyl-L-homocysteine [cytosol]. TransporteS-adenosyl-L-homocysteine exchange, no gene assigned.
- oxaloacetate [extracellular space] ⇌ oxaloacetate [cytosol]. Transporteoxaloacetate exchange, no gene assigned.
- phosphate [extracellular space] ⇌ phosphate [cytosol]. Transportephosphate exchange, no gene assigned.
- L-arginine [extracellular space] ⇌ L-arginine [cytosol]. TransporteL-arginine exchange, no gene assigned.
- stearate [extracellular space] ⇌ stearate [cytosol]. Transportestearate exchange, no gene assigned.
- L-alanine [extracellular space] ⇌ L-alanine [cytosol]. TransporteL-alanine exchange, no gene assigned.
- hydrogencarbonate [extracellular space] ⇌ hydrogencarbonate [cytosol]. Transportehydrogencarbonate exchange, no gene assigned.
- myo-inositol [extracellular space] ⇌ myo-inositol [cytosol]. Transportemyo-inositol exchange, no gene assigned.
- L-leucine [extracellular space] ⇌ L-leucine [cytosol]. TransporteL-leucine exchange, no gene assigned.

Subsystem: Transport